One subsystem of SRR9274966.asm1 (Gibbons-Lab/2021_microbiome_course_data), a genome-scale metabolic model of an organism or community that the file does not name: 4 reactions and 1 gene.
The model file names no subsystems; reactions are grouped by the subsystem or pathway that their identifiers have in BiGG, VMH, KEGG or MetaCyc, so a group may be only a fragment of its pathway.

1. Fatty acid biosynthesis (n-C14:1)
   Dodecanoyl-ACP (n-C12:0ACP) + 2 H+ + Malonyl-[acyl-carrier protein] + NADPH => Acyl carrier protein + CO2 + H2O + NADP+ + Cis-tetradec-7-enoyl-[acyl-carrier protein] (n-C14:1)  (cytosol)
   MetaNetX MNXR99417

2. B-ketoacyl synthetase (octadecanoate), EC 2.3.1.41
   Acetyl-CoA + 23 H+ + 8 Malonyl CoA + 16 NADPH => 8 CO2 + 9 CoA + 7 H2O + 16 NADP+ + Octadecanoate (n-C18:0)  (cytosol)
   Genes: k141_21_43
   MetaNetX MNXR100911

3. B-ketoacyl synthetase (n-C18:1)
   Acetyl-CoA + 22 H+ + 8 Malonyl CoA + 15 NADPH => 8 CO2 + 9 CoA + 7 H2O + 15 NADP+ + Octadecenoate (n-C18:1)  (cytosol)
   Genes: k141_21_43
   MetaNetX MNXR100915

4. B-ketoacyl synthetase (n-C16:1)
   Acetyl-CoA + 19 H+ + 7 Malonyl CoA + 13 NADPH => 7 CO2 + 8 CoA + 6 H2O + Hexadecenoate (n-C16:1) + 13 NADP+  (cytosol)
   Genes: k141_21_43
   MetaNetX MNXR100923

Subsystem: Fatty acid synthesis